CL_bin_14_pep (JianfengLiu1/Biohydrogen_GEMs_iMeta): Tyrosine, Tryptophan, and Phenylalanine Metabolism
Organism: an organism or community that the file does not name
19 reactions and 13 genes.
The model file names no subsystems; reactions are grouped by the subsystem or pathway that their identifiers have in BiGG, VMH, KEGG or MetaCyc, so a group may be only a fragment of its pathway.

reaction | equation | compartment | EC | gene rule | PMID
DDPA: 3-deoxy-D-arabino-heptulosonate 7-phosphate synthetase | D-Erythrose 4-phosphate + H2O + Phosphoenolpyruvate -> 2-Dehydro-3-deoxy-D-arabino-heptonate 7-phosphate + Phosphate | cytosol | 2.5.1.54 | CL_bin_14_GM001937 | -
DHQS: 3-dehydroquinate synthase | 2-Dehydro-3-deoxy-D-arabino-heptonate 7-phosphate -> 3-Dehydroquinate + Phosphate | cytosol | 4.2.3.4 | CL_bin_14_GM001319 | -
DHQTi: 3-dehydroquinate dehydratase, irreversible | 3-Dehydroquinate -> 3-Dehydroshikimate + H2O | cytosol | 4.2.1.10 | CL_bin_14_GM001674 or CL_bin_14_GM001938 | -
SHK3Dr: Shikimate dehydrogenase | 3-Dehydroshikimate + H+ + Nicotinamide adenine dinucleotide phosphate - reduced <-> Nicotinamide adenine dinucleotide phosphate + Shikimate | cytosol | 1.1.1.25, 1.1.1.282 | CL_bin_14_GM001251 | -
SHKK: Shikimate kinase | ATP + Shikimate -> ADP + H+ + Shikimate 5-phosphate | cytosol | 2.7.1.71 | - | -
PSCVT: 3-phosphoshikimate 1-carboxyvinyltransferase | Phosphoenolpyruvate + Shikimate 5-phosphate <-> 5-O-(1-Carboxyvinyl)-3-phosphoshikimate + Phosphate | cytosol | 2.5.1.19 | CL_bin_14_GM001320 | -
CHORS: Chorismate synthase | 5-O-(1-Carboxyvinyl)-3-phosphoshikimate -> Chorismate + Phosphate | cytosol | 4.2.3.5 | CL_bin_14_GM001250 | -
ANS: Anthranilate synthase | Chorismate + L-Glutamine -> Anthranilate + L-Glutamate + H+ + Pyruvate | cytosol | 4.1.3.27 | - | -
ANPRT: Anthranilate phosphoribosyltransferase | Anthranilate + 5-Phospho-alpha-D-ribose 1-diphosphate -> Diphosphate + N-(5-Phospho-D-ribosyl)anthranilate | cytosol | 2.4.2.18 | - | -
PRAIi: Phosphoribosylanthranilate isomerase (irreversible) | N-(5-Phospho-D-ribosyl)anthranilate -> 1-(2-Carboxyphenylamino)-1-deoxy-D-ribulose 5-phosphate | cytosol | 5.3.1.24 | - | -
IGPS: Indole-3-glycerol-phosphate synthase | 1-(2-Carboxyphenylamino)-1-deoxy-D-ribulose 5-phosphate + H+ -> C'-(3-Indolyl)-glycerol 3-phosphate + CO2 + H2O | cytosol | 4.1.1.48 | - | -
TRPS1: Tryptophan synthase (indoleglycerol phosphate) | C'-(3-Indolyl)-glycerol 3-phosphate + L-Serine -> Glyceraldehyde 3-phosphate + H2O + L-Tryptophan | cytosol | 4.2.1.20 | CL_bin_14_GM001703 or (CL_bin_14_GM001702 and CL_bin_14_GM001703) | -
TRPAS2: Tryptophanase (L-tryptophan) | H2O + L-Tryptophan <-> Indole + Ammonium + Pyruvate | cytosol | 4.1.99.1 | CL_bin_14_GM001253 | -
TRPS2: Tryptophan synthase (indole) | Indole + L-Serine -> H2O + L-Tryptophan | cytosol | 4.2.1.122, 4.2.1.20 | CL_bin_14_GM001703 | -
TRPS3: Tryptophan synthase (indoleglycerol phosphate) | C'-(3-Indolyl)-glycerol 3-phosphate -> Glyceraldehyde 3-phosphate + Indole | cytosol | 4.1.2.8, 4.2.1.20 | CL_bin_14_GM001702 or CL_bin_14_GM001703 | -
PHETA1: Phenylalanine transaminase | 2-Oxoglutarate + L-Phenylalanine <-> L-Glutamate + Phenylpyruvate | cytosol | 2.6.1.1, 2.6.1.5, 2.6.1.57, 2.6.1.9 | CL_bin_14_GM000978 or CL_bin_14_GM001875 or CL_bin_14_GM002148 | -
TYRTA: Tyrosine transaminase | 2-Oxoglutarate + L-Tyrosine <-> 3-(4-Hydroxyphenyl)pyruvate + L-Glutamate | cytosol | 2.6.1.1, 2.6.1.5, 2.6.1.57, 2.6.1.9 | CL_bin_14_GM000978 or CL_bin_14_GM001875 or CL_bin_14_GM002148 | -
CHORM: Chorismate mutase | Chorismate -> Prephenate | cytosol | 5.4.99.5 | CL_bin_14_GM001937 | -
PPND: Prephenate dehydrogenase | Nicotinamide adenine dinucleotide + Prephenate -> 3-(4-Hydroxyphenyl)pyruvate + CO2 + Nicotinamide adenine dinucleotide - reduced | cytosol | 1.3.1.12 | CL_bin_14_GM001320 | -